One subsystem of AGORA2 Escherichia coli B354, a genome-scale metabolic model of Escherichia coli B354, version 2.01: 23 reactions and 20 genes.

- adenosyl-cobyric acid + 1-Aminopropan-2-ol <=> Adenosyl cobinamide + Water in the cytosol. adenosylcobinamide amidohydrolase (EC 3.5.1.90), encoded by WP_001308626.1.
- Adenosyl cobinamide + ATP => Adenosyl cobinamide phosphate + ADP + proton in the cytosol. Adenosyl cobinamide kinase (EC 2.7.1.156), encoded by ECEG_RS10630 or (ECEG_RS19825 or WP_000951845.1).
- Adenosyl cobinamide phosphate + GTP + proton => Adenosine-GDP-cobinamide + Diphosphate in the cytosol. Adenosyl cobinamide phosphate guanyltransferase (EC 2.7.1.156), encoded by 550677.3.1521_35.peg.
- Adenosine-GDP-cobinamide + N1-(alpha-D-ribosyl)-5,6-dimethylbenzimidazole => Adenosylcobalamin + GMP + proton in the cytosol. Adenosylcobalamin 5-phosphate synthase (EC 3.1.3.73), encoded by 550677.3.1520_37.peg.
- ATP + Cob(I)alamin + proton <=> Adenosylcobalamin + triphosphate(5-) in the cytosol. cob(I)alamin adenosyltransferase (EC 2.5.1.17), no gene assigned.
- ATP + Cobinamide + proton <=> Adenosyl cobinamide + triphosphate(5-) in the cytosol. Cobinamide adenyltransferase (EC 2.5.1.17), encoded by ECEG_RS13915 or ECEG_RS16545.
- Adenosyl cobinamide + GTP => Adenosyl cobinamide phosphate + GDP + proton in the cytosol. Adenosyl cobinamide kinase (GTP) (EC 2.7.1.156), encoded by ECEG_RS10630 or (ECEG_RS19825 or WP_000951845.1).
- adenosyl-cobyric acid + 1-Aminopropan-2-ol + ATP => Adenosyl cobinamide + ADP + proton + hydrogenphosphate in the cytosol. adenosylcobinamide-phosphate synthase (EC 6.3.1.10), encoded by 550677.3.1521_35.peg or 550677.3.2550.peg.
- adenosyl-cobyric acid + D-1-Aminopropan-2-ol O-phosphate + ATP => Adenosyl cobinamide phosphate + ADP + proton + hydrogenphosphate in the cytosol. adenosylcobinamide-phosphate synthase (EC 6.3.1.10), encoded by 550677.3.1521_35.peg or 550677.3.2550.peg.
- 2 Cob(I)alamin + proton + Nicotinamide adenine dinucleotide <=> 2 Cob(II)alamin + Nicotinamide adenine dinucleotide - reduced in the cytosol. NADH cobIIalamin oxidoreductase (EC 1.16.1.4), encoded by ECEG_RS10535.
- ATP + Co2+ + Water + Hydrogenobyrinate a,c diamide => ADP + Cob(II)yrinate a,c diamide + 3 proton + hydrogenphosphate in the cytosol. cobaltochelatase (EC 6.6.1.2), encoded by 550677.3.3120_45.peg.
- 2 Cob(II)yrinate a,c diamide + Nicotinamide adenine dinucleotide - reduced => 2 Cob(I)yrinate a,c diamide + proton + Nicotinamide adenine dinucleotide in the cytosol. cob(II)yrinic acid a,c-diamide reductase (EC 1.16.8.1), no gene assigned.
- ATP + Cob(I)yrinate a,c diamide + proton => Adenosyl cobyrinate diamide + triphosphate(5-) in the cytosol. cob(I)yrinic acid a,c-diamide adenosyltransferase (EC 2.5.1.17), encoded by 550677.3.1137_31.peg or 550677.3.1538_30_31.peg or 550677.3.1538_30_31.peg or 550677.3.2321_31.peg or 550677.3.2727_29.peg.
- S-Adenosyl-L-methionine + cobalt-precorrin 4 => S-Adenosyl-L-homocysteine + cobalt-precorrin 5 + proton in the cytosol. precorrin-4 C11-methyltransferase (EC 2.1.1.133), no gene assigned.
- S-Adenosyl-L-methionine + Precorrin 1 <=> S-Adenosyl-L-homocysteine + dihydrosirohydrochlorin in the cytosol. S adenosyl L methionine precorrin 1 C methyltransferase, encoded by ECEG_RS03200.
- S-Adenosyl-L-methionine + Uroporphyrinogen III <=> S-Adenosyl-L-homocysteine + proton + Precorrin 1 in the cytosol. S adenosyl L methionine uroporphyrinogen III C methyltransferase, encoded by ECEG_RS03200.
- dihydrosirohydrochlorin + Nicotinamide adenine dinucleotide => proton + Nicotinamide adenine dinucleotide - reduced + sirohydrochlorin in the cytosol. sirohydrochlorin dehydrogenase (NAD) (EC 1.3.1.76, 2.1.1.107), encoded by 550677.3.3917_1.peg or 550677.3.3917_1.peg.
- Fe2+ + sirohydrochlorin => 3 proton + Siroheme in the cytosol. sirohydrochlorin ferrochelatase (EC 2.1.1.107, 1.3.1.76, 4.99.1.4), encoded by ECEG_RS03200.
- S-Adenosyl-L-methionine + cobalt-precorrin 5 + Water => Acetaldehyde + S-Adenosyl-L-homocysteine + cobalt-precorrin 6 + proton in the cytosol. precorrin-5 C1-methyltransferase (EC 2.1.1.-), no gene assigned.
- 2 S-Adenosyl-L-methionine + Coproporphyrinogen III => 2 Carbon dioxide + 2 5-Deoxyadenosine + 2 L-methionine + Protoporphyrinogen IX in the cytosol. Oxygen Independent coproporphyrinogen-III oxidase (EC 1.3.99.22), encoded by ECEG_RS00720.
- 3 Fumarate + Protoporphyrinogen IX => Protoporphyrin + 3 Succinate in the cytosol. protoporphyrinogen oxidase (anaerobic) (EC 1.3.3.4), encoded by ECEG_RS00765.
- ATP + L-threonine => ADP + proton + L-Threonine O-3-phosphate in the cytosol. L threonine kinase (EC 2.7.1.177), no gene assigned.
- N1-(5-Phospho-alpha-D-ribosyl)-5,6-dimethylbenzimidazole + Water => hydrogenphosphate + N1-(alpha-D-ribosyl)-5,6-dimethylbenzimidazole in the cytosol. alpha-ribazole 5-phosphate phosphatase (EC 3.1.3.-), encoded by ECEG_RS16935.

Genes: 550677.3.1521_35.peg, WP_001308626.1, 550677.3.2550.peg, ECEG_RS10630, ECEG_RS19825, WP_000951845.1, 550677.3.1520_37.peg, ECEG_RS13915, ECEG_RS16545, ECEG_RS10535, 550677.3.3120_45.peg, ECEG_RS00720, 550677.3.1137_31.peg, 550677.3.1538_30_31.peg, 550677.3.2321_31.peg, 550677.3.2727_29.peg, ECEG_RS03200, ECEG_RS00765, ECEG_RS16935, 550677.3.3917_1.peg

Subsystem: Vitamin B12 metabolism